# Glycolysis / Gluconeogenesis - Brucella suis ZW043
KEGG pathway bsw00010
Organism: Brucella suis ZW043 (Prokaryotes > Bacteria > Alphaproteobacteria > Brucella)
Derived from the reference map by orthology, which does not show that the pathway is active here.
Class: Metabolism > Carbohydrate metabolism

Glycolysis is the process of converting glucose into pyruvate and generating small amounts of ATP (energy) and NADH (reducing power). It is a central pathway that produces important precursor metabolites: six-carbon compounds of glucose-6P and fructose-6P and three-carbon compounds of glycerone-P, glyceraldehyde-3P, glycerate-3P, phosphoenolpyruvate, and pyruvate. Acetyl-CoA, another important precursor metabolite, is produced by oxidative decarboxylation of pyruvate. When the enzyme genes of this pathway are examined in completely sequenced genomes, the reaction steps of three-carbon compounds from glycerone-P to pyruvate form a conserved core module, which is found in almost all organisms and which sometimes contains operon structures in bacterial genomes. Gluconeogenesis is a synthesis pathway of glucose from noncarbohydrate precursors. It is essentially a reversal of glycolysis with minor variations of alternative paths.

Gluconeogenesis, oxaloacetate => fructose-6P (module M00003, complete in this genome)
1) Oxaloacetate => Phosphoenolpyruvate. ATP + Oxaloacetate <=> ADP + Phosphoenolpyruvate + CO2 (R00341, EC 4.1.1.49). Catalysed by phosphoenolpyruvate carboxykinase (ATP): IY71_10560.
2) Phosphoenolpyruvate <=> 2-Phospho-D-glycerate. 2-Phospho-D-glycerate <=> Phosphoenolpyruvate + H2O (R00658, EC 4.2.1.11). Catalysed by enolase 1/2/3: eno (IY71_05630).
3) 2-Phospho-D-glycerate <=> 3-Phospho-D-glycerate (R01518, EC 5.4.2.11). Catalysed by 2,3-bisphosphoglycerate-dependent phosphoglycerate mutase: IY71_16245.
4) 3-Phospho-D-glycerate <=> 3-Phospho-D-glyceroyl phosphate. ATP + 3-Phospho-D-glycerate <=> ADP + 3-Phospho-D-glyceroyl phosphate (R01512, EC 2.7.2.3). Catalysed by phosphoglycerate kinase: pgk (IY71_08515).
5) 3-Phospho-D-glyceroyl phosphate <=> D-Glyceraldehyde 3-phosphate. D-Glyceraldehyde 3-phosphate + Orthophosphate + NAD+ <=> 3-Phospho-D-glyceroyl phosphate + NADH + H+ (R01061, EC 1.2.1.12). Catalysed by glyceraldehyde 3-phosphate dehydrogenase (phosphorylating): gapA (IY71_08510).
6) D-Glyceraldehyde 3-phosphate <=> Glycerone phosphate (R01015, EC 5.3.1.1). Catalysed by triosephosphate isomerase (TIM): IY71_05655.
7) Glycerone phosphate + D-Glyceraldehyde 3-phosphate <=> D-Fructose 1,6-bisphosphate. D-Fructose 1,6-bisphosphate <=> Glycerone phosphate + D-Glyceraldehyde 3-phosphate (R01068, EC 4.1.2.13). Catalysed by fructose-bisphosphate aldolase, class II: IY71_15350.
8) D-Fructose 1,6-bisphosphate => D-Fructose 6-phosphate. D-Fructose 1,6-bisphosphate + H2O <=> D-Fructose 6-phosphate + Orthophosphate (R00762, EC 3.1.3.11). Catalysed by fructose-1,6-bisphosphatase I: IY71_15355; fructose-1,6-bisphosphatase II / sedoheptulose-1,7-bisphosphatase: glpX (IY71_06305).

Pyruvate oxidation, pyruvate => acetyl-CoA (module M00307, complete in this genome)
1) Pyruvate + Thiamin diphosphate => 2-(alpha-Hydroxyethyl)thiamine diphosphate. Pyruvate + Thiamin diphosphate <=> 2-(alpha-Hydroxyethyl)thiamine diphosphate + CO2 (R00014, EC 1.2.4.1). Catalysed by pyruvate dehydrogenase E1 component subunit alpha: IY71_05615; pyruvate dehydrogenase E1 component subunit beta: IY71_05610.
2) 2-(alpha-Hydroxyethyl)thiamine diphosphate + Enzyme N6-(lipoyl)lysine <=> [Dihydrolipoyllysine-residue acetyltransferase] S-acetyldihydrolipoyllysine + Thiamin diphosphate (R03270, EC 1.2.4.1). Catalysed by pyruvate dehydrogenase E1 component subunit alpha: IY71_05615; pyruvate dehydrogenase E1 component subunit beta: IY71_05610.
3) [Dihydrolipoyllysine-residue acetyltransferase] S-acetyldihydrolipoyllysine <=> Acetyl-CoA + Enzyme N6-(dihydrolipoyl)lysine. Acetyl-CoA + Enzyme N6-(dihydrolipoyl)lysine <=> CoA + [Dihydrolipoyllysine-residue acetyltransferase] S-acetyldihydrolipoyllysine (R02569, EC 2.3.1.12). Catalysed by pyruvate dehydrogenase E2 component (dihydrolipoyllysine-residue acetyltransferase): IY71_11285, IY71_05605.
* Alternative to steps 1-3: Pyruvate => Acetyl-CoA. Pyruvate + CoA + NAD+ <=> Acetyl-CoA + CO2 + NADH + H+ (R00209, EC 1.2.1.104). Catalysed by pyruvate dehydrogenase E1 component subunit alpha: IY71_05615; pyruvate dehydrogenase E1 component subunit beta: IY71_05610; dihydrolipoyl dehydrogenase: IY71_09415, IY71_05600, IY71_13685; pyruvate dehydrogenase E2 component (dihydrolipoyllysine-residue acetyltransferase): IY71_11285, IY71_05605.
4) Enzyme N6-(dihydrolipoyl)lysine <=> Enzyme N6-(lipoyl)lysine. Enzyme N6-(dihydrolipoyl)lysine + NAD+ <=> Enzyme N6-(lipoyl)lysine + NADH + H+ (R07618, EC 1.8.1.4). Catalysed by dihydrolipoyl dehydrogenase: IY71_09415, IY71_05600, IY71_13685.

Glycolysis (Embden-Meyerhof pathway), glucose => pyruvate (module M00001, partly present)
1) alpha-D-Glucose => alpha-D-Glucose 6-phosphate. ATP + alpha-D-Glucose <=> ADP + alpha-D-Glucose 6-phosphate (R01786, EC 2.7.1.2). Catalysed by glucokinase: IY71_16230.
2) alpha-D-Glucose 6-phosphate <=> D-Fructose 6-phosphate (R13199, EC 5.3.1.9). Catalysed by glucose-6-phosphate isomerase: IY71_01535.
3) D-Fructose 6-phosphate => D-Fructose 1,6-bisphosphate. Reaction R00756 or R05805. No gene is listed for this step.
4) D-Fructose 1,6-bisphosphate <=> Glycerone phosphate + D-Glyceraldehyde 3-phosphate. Reaction R01068 (IY71_15350), as in step 7 of module M00003.
5) Glycerone phosphate <=> D-Glyceraldehyde 3-phosphate. Reaction R01015 (IY71_05655), as in step 6 of module M00003.
6) D-Glyceraldehyde 3-phosphate <=> 3-Phospho-D-glyceroyl phosphate. Reaction R01061 (gapA), as in step 5 of module M00003.
7) 3-Phospho-D-glyceroyl phosphate <=> 3-Phospho-D-glycerate. Reaction R01512 (pgk), as in step 4 of module M00003.
8) 3-Phospho-D-glycerate <=> 2-Phospho-D-glycerate. Reaction R01518 (IY71_16245), as in step 3 of module M00003.
9) 2-Phospho-D-glycerate <=> Phosphoenolpyruvate. Reaction R00658 (eno), as in step 2 of module M00003.
10) Phosphoenolpyruvate => Pyruvate. ATP + Pyruvate <=> ADP + Phosphoenolpyruvate (R00200, EC 2.7.1.40). Catalysed by pyruvate kinase: IY71_08605.

Further reactions
* alpha-D-Glucose <=> beta-D-Glucose (R01602, EC 5.1.3.3). Catalysed by aldose 1-epimerase: IY71_04275.
* beta-D-Glucose => beta-D-Glucose 6-phosphate. ATP + beta-D-Glucose <=> ADP + beta-D-Glucose 6-phosphate (R01600, EC 2.7.1.2). Catalysed by glucokinase: IY71_16230.
* alpha-D-Glucose 6-phosphate <=> beta-D-Glucose 6-phosphate (R02739, EC 5.3.1.9). Catalysed by glucose-6-phosphate isomerase: IY71_01535.
* alpha-D-Glucose 6-phosphate <=> beta-D-Fructose 6-phosphate (R02740, EC 5.3.1.9). Catalysed by glucose-6-phosphate isomerase: IY71_01535.
* Pyruvate <=> Phosphoenolpyruvate. ATP + Pyruvate + Orthophosphate <=> AMP + Phosphoenolpyruvate + Diphosphate (R00206, EC 2.7.9.1). Catalysed by pyruvate, orthophosphate dikinase: IY71_02540.
* Acetate => Acetyl-CoA. ATP + Acetate + CoA <=> AMP + Diphosphate + Acetyl-CoA (R00235, EC 6.2.1.1). Catalysed by acetyl-CoA synthetase: IY71_13335, IY71_08875.
* Acetaldehyde <=> Acetate. Acetaldehyde + NAD+ + H2O <=> Acetate + NADH + H+ (R00710, EC 1.2.1.3). Catalysed by aldehyde dehydrogenase (NAD+): IY71_14405, IY71_16070.
* Acetaldehyde <=> Acetate. Acetaldehyde + NADP+ + H2O <=> Acetate + NADPH + H+ (R00711, EC 1.2.1.-). Catalysed by aldehyde dehydrogenase: IY71_01125.
* Ethanol <=> Acetaldehyde. Ethanol + NAD+ <=> Acetaldehyde + NADH + H+ (R00754, EC 1.1.1.1). Catalysed by alcohol dehydrogenase: IY71_04250, IY71_14690; alcohol dehydrogenase, propanol-preferring: IY71_01130, IY71_05270.
* D-Glucose 1-phosphate <=> alpha-D-Glucose 6-phosphate (R00959, EC 5.4.2.2). Catalysed by phosphoglucomutase: IY71_00170.

Modules complete in this genome
* Glycolysis, core module involving three-carbon compounds (M00002)
* Gluconeogenesis, oxaloacetate => fructose-6P (M00003)
* Pyruvate oxidation, pyruvate => acetyl-CoA (M00307)
